Pathway: Biosynthesis of secondary metabolites - Vidua macroura (Pin-tailed whydah) (part 2 of 2)
KEGG pathway vmc01110
Organism: Vidua macroura (Pin-tailed whydah) (Eukaryotes > Animals > Birds > Passeriformes)
Genes are placed on KEGG's reference pathway by orthology. The organism may not use every step.
Only part of this genome's gene assignments is listed here.

[Further reactions]
* Links Glycerol and D-Glyceraldehyde. Glycerol + NAD+ <=> D-Glyceraldehyde + NADH + H+ (R01036, EC 1.1.1.21). Catalysed by aldehyde reductase: 128807830, 128807962.
* Links D-Glyceraldehyde and D-Glycerate. D-Glyceraldehyde + NAD+ + H2O <=> D-Glycerate + NADH + H+ (R01752, EC 1.2.1.3). Catalysed by aldehyde dehydrogenase family 9 member A1: ALDH9A1; aldehyde dehydrogenase family 7 member A1: ALDH7A1.
* Links Glycerol and Triacylglycerol. Glycerol + Fatty acid <=> Triacylglycerol (R01350, EC 3.1.1.34). Catalysed by lipoprotein lipase: LPL (128822060).
* Links Triacylglycerol and 1,2-Diacyl-sn-glycerol. Triacylglycerol + H2O <=> 1,2-Diacyl-sn-glycerol + Fatty acid (R02250, EC 3.1.1.3). Catalysed by bile salt-stimulated lipase: CEL (128817571), 128817848; pancreatic triacylglycerol lipase: 128810701; patatin-like phospholipase domain-containing protein 2: PNPLA2 (128809467); endothelial lipase: LIPG (128822217).
* 1,2-Diacyl-sn-glycerol <=> Phosphatidate. Phosphatidate + H2O <=> 1,2-Diacyl-sn-glycerol + Orthophosphate (R02239, EC 3.1.3.4). Catalysed by phospholipid phosphatase: PLPP3 (128811838), PLPP2 (128819517), PLPP1 (128822281); phosphatidate phosphatase LPIN: LPIN1 (128804975), LPIN3 (128815956), LPIN2 (128816138); diacylglycerol diphosphate phosphatase / phosphatidate phosphatase: PLPP4 (128811074), PLPP5 (128820230).
* Phosphatidylserine <=> Phosphatidylethanolamine. Phosphatidylserine <=> Phosphatidylethanolamine + CO2 (R02055, EC 4.1.1.65). Catalysed by phosphatidylserine decarboxylase: PISD (128816141).
* Phosphatidylethanolamine <=> Phosphatidate. Phosphatidylethanolamine + H2O <=> Ethanolamine + Phosphatidate (R02051, EC 3.1.4.4). Catalysed by phospholipase D1/2: PLD1 (128812078); phospholipase D3/4: PLD4 (128808785).
* Phosphatidylcholine <=> Phosphatidate. Phosphatidylcholine + H2O <=> Phosphatidate + Choline (R01310, EC 3.1.4.4). Catalysed by phospholipase D1/2: PLD1; phospholipase D3/4: PLD4.
* Phosphatidate <=> 1-Acyl-sn-glycerol 3-phosphate. Phosphatidate + CoA <=> 1-Acyl-sn-glycerol 3-phosphate + Acyl-CoA (R02241, EC 2.3.1.51). Catalysed by lysocardiolipin and lysophospholipid acyltransferase: LCLAT1 (128804793); lysophosphatidic acid acyltransferase / lysophosphatidylinositol acyltransferase: AGPAT4 (128805678), AGPAT3 (128822652); lysophosphatidiate acyltransferase: AGPAT5 (128805502).
* 1,2-Diacyl-sn-glycerol <=> Phosphatidate. ATP + 1,2-Diacyl-sn-glycerol <=> ADP + Phosphatidate (R02240, EC 2.7.1.107). Catalysed by diacylglycerol kinase (ATP): DGKH (128803198), DGKI (128807639), DGKZ (128808862), 128812046, DGKD (128812333), DGKB (128813817), DGKK (128814486), DGKE (128816822), DGKQ (128822310).
* Links Triacylglycerol and 1,2-Diacyl-sn-glycerol. Triacylglycerol + CoA <=> 1,2-Diacyl-sn-glycerol + Acyl-CoA (R02251, EC 2.3.1.20). Catalysed by diacylglycerol O-acyltransferase 2: DGAT2 (128803813), 128814391.
* Phosphatidylcholine <=> (9Z,12Z,15Z)-Octadecatrienoic acid. Phosphatidylcholine + H2O <=> 1-Acyl-sn-glycero-3-phosphocholine + (9Z,12Z,15Z)-Octadecatrienoic acid (R07859, EC 3.1.1.4). Catalysed by secretory phospholipase A2: 128803683, PLA2G12A (128806122), PLA2G12B (128810927), PLA2G10 (128815612), PLA2G1B (128816429), 128818278, 128818282; phospholipase B1, membrane-associated: PLB1 (128804765); cytosolic phospholipase A2: 128808613, PLA2G4F (128808733), 128808995; calcium-independent phospholipase A2: PLA2G6 (128807625).
* Phosphatidylethanolamine <=> 1,2-Diacyl-sn-glycerol. Phosphatidylethanolamine + H2O <=> 1,2-Diacyl-sn-glycerol + Ethanolamine phosphate (R02052, EC 3.1.4.62). Catalysed by sphingomyelin synthase / ceramide phosphoethanolamine synthase / phosphatidylethanolamine phospholipase C: SGMS2 (128805953), SGMS1 (128810645); ceramide phosphoethanolamine synthase / phosphatidylethanolamine phospholipase C: SAMD8 (128810576).
* Phosphatidylethanolamine <=> 1,2-Diacyl-sn-glycerol. CDP-ethanolamine + 1,2-Diacyl-sn-glycerol <=> CMP + Phosphatidylethanolamine (R02057, EC 2.7.8.1). Catalysed by choline/ethanolamine phosphotransferase: CEPT1 (128818485).
* Phosphatidylserine <=> Phosphatidylethanolamine. Phosphatidylethanolamine + L-Serine <=> Phosphatidylserine + Ethanolamine (R07376, EC 2.7.8.29). Catalysed by phosphatidylserine synthase 2: PTDSS2 (128809096).
* ADP <=> ATP. ATP + NDP <=> ADP + Nucleoside triphosphate (R00331, EC 2.7.4.6). Catalysed by nucleoside-diphosphate kinase: 128817021.
* L-Ornithine <=> L-Glutamate 5-semialdehyde. L-Ornithine + 2-Oxoglutarate <=> L-Glutamate 5-semialdehyde + L-Glutamate (R00667, EC 2.6.1.13). Catalysed by ornithine--oxo-acid transaminase: OAT (128810945).
* L-Ornithine <=> Putrescine. L-Ornithine <=> Putrescine + CO2 (R00670, EC 4.1.1.17). Catalysed by ornithine decarboxylase: ODC1 (128805247).
* N-Methylputrescine <=> 1-Methylpyrrolinium. N-Methylputrescine + Oxygen + H+ <=> 1-Methylpyrrolinium + Hydrogen peroxide + Ammonia (R04027, EC 1.4.3.21). Catalysed by primary-amine oxidase: 128819902.
* sn-Glycerol 3-phosphate <=> Glycerone phosphate. sn-Glycerol 3-phosphate + NAD+ <=> Glycerone phosphate + NADH + H+ (R00842, EC 1.1.1.8). Catalysed by glycerol-3-phosphate dehydrogenase (NAD+): GPD1L (128812312), GPD1 (128821301).
* sn-Glycerol 3-phosphate <=> Glycerone phosphate. sn-Glycerol 3-phosphate + FAD <=> Glycerone phosphate + FADH2 (R00848, EC 1.1.5.3). Catalysed by glycerol-3-phosphate dehydrogenase: GPD2 (128809702).
* sn-Glycerol 3-phosphate <=> 1-Acyl-sn-glycerol 3-phosphate. sn-Glycerol 3-phosphate + Acyl-CoA <=> 1-Acyl-sn-glycerol 3-phosphate + CoA (R00851, EC 2.3.1.15). Catalysed by glycerol-3-phosphate O-acyltransferase 1/2: GPAM (128810961).
* 3-Methoxy-4-hydroxy-5-polyprenylbenzoate <=> 2-Polyprenyl-6-methoxyphenol. 3-Methoxy-4-hydroxy-5-polyprenylbenzoate <=> 2-Polyprenyl-6-methoxyphenol + CO2 (R08772, EC 4.1.1.130). Catalysed by 4-hydroxy-3-methoxy-5-polyprenylbenzoate decarboxylase: COQ4 (128817784).
* 2-Polyprenyl-3-methyl-6-methoxy-1,4-benzoquinone <=> 2-Polyprenyl-3-methyl-5-hydroxy-6-methoxy-1,4-benzoquinone. 2-Polyprenyl-3-methyl-6-methoxy-1,4-benzoquinone + NADH + Oxygen <=> 2-Polyprenyl-3-methyl-5-hydroxy-6-methoxy-1,4-benzoquinone + NAD+ + H2O (R13408, EC 1.14.13.253). Catalysed by 3-demethoxyubiquinone 3-hydroxylase (NADH): COQ7 (128815318).
* D-Fructose 6-phosphate <=> D-Fructose 1,6-bisphosphate. ATP + D-Fructose 6-phosphate <=> ADP + D-Fructose 1,6-bisphosphate (R00756, EC 2.7.1.11). Catalysed by 6-phosphofructokinase 1: PFKP (128806575), PFKL (128812273), PFKM (128821124).
* D-Fructose 1,6-bisphosphate <=> Glycerone phosphate + D-Glyceraldehyde 3-phosphate (R01068, EC 4.1.2.13). Catalysed by fructose-bisphosphate aldolase, class I: ALDOA (128802812), ALDOC (128817400), 128821481.
* D-Glyceraldehyde 3-phosphate <=> Glycerone phosphate (R01015, EC 5.3.1.1). Catalysed by triosephosphate isomerase (TIM): TPI1 (128804306).
* D-Glyceraldehyde 3-phosphate + D-Fructose 6-phosphate <=> D-Erythrose 4-phosphate + D-Xylulose 5-phosphate. D-Fructose 6-phosphate + D-Glyceraldehyde 3-phosphate <=> D-Erythrose 4-phosphate + D-Xylulose 5-phosphate (R01067, EC 2.2.1.1). Catalysed by transketolase: TKT (128814160).
* D-Glyceraldehyde 3-phosphate + Sedoheptulose 7-phosphate <=> D-Xylulose 5-phosphate + D-Ribose 5-phosphate. Sedoheptulose 7-phosphate + D-Glyceraldehyde 3-phosphate <=> D-Ribose 5-phosphate + D-Xylulose 5-phosphate (R01641, EC 2.2.1.1). Catalysed by transketolase: TKT.
* D-Ribose 5-phosphate <=> 5-Phospho-alpha-D-ribose 1-diphosphate. ATP + D-Ribose 5-phosphate <=> AMP + 5-Phospho-alpha-D-ribose 1-diphosphate (R01049, EC 2.7.6.1). Catalysed by ribose-phosphate pyrophosphokinase: PRPS2 (128803393), PRPS1 (128814338).
* D-Ribose 5-phosphate <=> D-Ribulose 5-phosphate (R01056, EC 5.3.1.6). Catalysed by ribose 5-phosphate isomerase A: RPIA (128806624).
* L-2-Aminoadipate <=> 2-Oxoadipate. L-2-Aminoadipate + 2-Oxoglutarate <=> 2-Oxoadipate + L-Glutamate (R01939, EC 2.6.1.39). Catalysed by kynurenine/2-aminoadipate aminotransferase: AADAT (128806206).
* 2-Oxoadipate <=> Glutaryl-CoA. 2-Oxoadipate + CoA + NAD+ <=> Glutaryl-CoA + CO2 + NADH + H+ (R01933, EC 1.2.1.-). Catalysed by dihydrolipoyl dehydrogenase: DLD; 2-oxoglutarate dehydrogenase E2 component (dihydrolipoamide succinyltransferase): DLST; 2-oxoadipate dehydrogenase E1 component: DHTKD1 (128807588).
* Glutaryl-CoA <=> Crotonoyl-CoA. Glutaryl-CoA + Electron-transferring flavoprotein <=> Crotonoyl-CoA + Reduced electron-transferring flavoprotein + CO2 (R02488, EC 1.3.8.6). Catalysed by glutaryl-CoA dehydrogenase: GCDH (128803038).
* L-2-Aminoadipate 6-semialdehyde <=> N6-(L-1,3-Dicarboxypropyl)-L-lysine. N6-(L-1,3-Dicarboxypropyl)-L-lysine + NAD+ + H2O <=> L-Glutamate + L-2-Aminoadipate 6-semialdehyde + NADH + H+ (R02313, EC 1.5.1.9). Catalysed by alpha-aminoadipic semialdehyde synthase: AASS (128807616).
* N6-(L-1,3-Dicarboxypropyl)-L-lysine <=> L-Lysine. N6-(L-1,3-Dicarboxypropyl)-L-lysine + NADP+ + H2O <=> L-Lysine + 2-Oxoglutarate + NADPH + H+ (R00716, EC 1.5.1.8). Catalysed by alpha-aminoadipic semialdehyde synthase: AASS.
* L-2-Aminoadipate <=> L-2-Aminoadipate 6-semialdehyde. L-2-Aminoadipate 6-semialdehyde + NAD+ + H2O <=> L-2-Aminoadipate + NADH + H+ (R03102, EC 1.2.1.31). Catalysed by aldehyde dehydrogenase family 7 member A1: ALDH7A1.
* L-2-Aminoadipate <=> L-2-Aminoadipate 6-semialdehyde. L-2-Aminoadipate 6-semialdehyde + NADP+ + H2O <=> L-2-Aminoadipate + NADPH + H+ (R03103, EC 1.2.1.31). Catalysed by aldehyde dehydrogenase family 7 member A1: ALDH7A1.
* Cephalosporin C <=> (7R)-7-(5-Carboxy-5-oxopentanoyl)aminocephalosporinate. Cephalosporin C + H2O + Oxygen <=> (7R)-7-(5-Carboxy-5-oxopentanoyl)aminocephalosporinate + Ammonia + Hydrogen peroxide (R07400, EC 1.4.3.3). Catalysed by D-amino-acid oxidase: DAO (128816513).
* S-Adenosyl-L-methionine <=> S-Adenosylmethioninamine. S-Adenosyl-L-methionine + H+ <=> S-Adenosylmethioninamine + CO2 (R00178, EC 4.1.1.50). Catalysed by S-adenosylmethionine decarboxylase: AMD1 (128805461).
* L-Arginine <=> Urea + L-Ornithine. L-Arginine + H2O <=> L-Ornithine + Urea (R00551, EC 3.5.3.1). Catalysed by arginase: ARG2 (128808308).
* L-Arginine <=> L-Citrulline. 2 L-Arginine + 4 Oxygen + 3 NADPH + 3 H+ <=> 2 Nitric oxide + 2 L-Citrulline + 3 NADP+ + 4 H2O (R00557, EC 1.14.13.39). Catalysed by nitric-oxide synthase, brain: NOS1 (128816388); nitric-oxide synthase, inducible: NOS2 (128817358).
* L-Arginine <=> Agmatine. L-Arginine <=> Agmatine + CO2 (R00566, EC 4.1.1.19). Catalysed by arginine decarboxylase: AZIN2 (128818955).
* Propanoyl-CoA <=> (S)-Methylmalonyl-CoA. ATP + Propanoyl-CoA + HCO3- <=> ADP + Orthophosphate + (S)-Methylmalonyl-CoA (R01859, EC 6.4.1.3). Catalysed by propionyl-CoA carboxylase alpha subunit: PCCA (128822774); propionyl-CoA carboxylase beta subunit: PCCB (128812464).
* Isocitrate <=> 2-Oxoglutarate. Isocitrate + NAD+ <=> 2-Oxoglutarate + CO2 + NADH + H+ (R00709, EC 1.1.1.41). Catalysed by isocitrate dehydrogenase (NAD+): IDH3B (128806151), IDH3A (128813425).
* Isocitrate <=> Oxalosuccinate. Isocitrate + NADP+ <=> Oxalosuccinate + NADPH + H+ (R01899, EC 1.1.1.42). Catalysed by isocitrate dehydrogenase: IDH1 (128809784), IDH2 (128813194).
* Oxalosuccinate <=> 2-Oxoglutarate. Oxalosuccinate <=> 2-Oxoglutarate + CO2 (R00268, EC 1.1.1.42). Catalysed by isocitrate dehydrogenase: IDH1, IDH2.
* (S)-Malate <=> Fumarate. (S)-Malate <=> Fumarate + H2O (R01082, EC 4.2.1.2). Catalysed by fumarate hydratase, class II: FH (128811576).
* D-Glucose 1-phosphate <=> alpha-D-Glucose 6-phosphate (R00959, EC 5.4.2.2). Catalysed by phosphoglucomutase: PGM1 (128811382); phosphoglucomutase / phosphopentomutase: PGM2 (128806608).
* beta-D-Glucose 6-phosphate <=> D-Glucono-1,5-lactone 6-phosphate. beta-D-Glucose 6-phosphate + NADP+ <=> D-Glucono-1,5-lactone 6-phosphate + NADPH + H+ (R02736, EC 1.1.1.363, 1.1.1.49). Catalysed by hexose-6-phosphate dehydrogenase: H6PD (128818398).
* D-Glucono-1,5-lactone 6-phosphate <=> 6-Phospho-D-gluconate. D-Glucono-1,5-lactone 6-phosphate + H2O <=> 6-Phospho-D-gluconate (R02035, EC 3.1.1.31). Catalysed by hexose-6-phosphate dehydrogenase: H6PD.
* 6-Phospho-D-gluconate <=> D-Ribulose 5-phosphate. 6-Phospho-D-gluconate + NADP+ <=> D-Ribulose 5-phosphate + CO2 + NADPH + H+ (R01528, EC 1.1.1.44). Catalysed by 6-phosphogluconate dehydrogenase: PGD (128818443).
* 6-Phospho-D-gluconate <=> D-Ribulose 5-phosphate. 6-Phospho-D-gluconate + NAD+ <=> D-Ribulose 5-phosphate + CO2 + NADH + H+ (R10221, EC 1.1.1.343). Catalysed by 6-phosphogluconate dehydrogenase: PGD.
* D-Glucose 1-phosphate <=> D-Glucose 6-phosphate (R08639, EC 5.4.2.2). Catalysed by phosphoglucomutase: PGM1.
* D-Glucose 6-phosphate <=> D-Glucose. ATP + D-Glucose <=> ADP + D-Glucose 6-phosphate (R00299, EC 2.7.1.2). Catalysed by glucokinase: GCK (128820040).
* D-Glucono-1,5-lactone <=> D-Gluconic acid. D-Glucono-1,5-lactone + H2O <=> D-Gluconic acid (R01519, EC 3.1.1.17). Catalysed by gluconolactonase: 128803512.
* D-Gluconic acid <=> 6-Phospho-D-gluconate. ATP + D-Gluconic acid <=> ADP + 6-Phospho-D-gluconate (R01737, EC 2.7.1.12). Catalysed by gluconokinase: IDNK (128822685).
* D-Glucose 6-phosphate <=> D-Glucose. D-Glucose 6-phosphate + H2O <=> D-Glucose + Orthophosphate (R00303, EC 3.1.3.9). Catalysed by glucose-6-phosphatase: G6PC2 (128809849), G6PC3 (128819752), G6PC1 (128819909).
* D-Glucose 6-phosphate <=> 1D-myo-Inositol 3-phosphate (R07324, EC 5.5.1.4). Catalysed by myo-inositol-1-phosphate synthase: ISYNA1 (128819316).
* 1D-myo-Inositol 3-phosphate <=> myo-Inositol. 1D-myo-Inositol 3-phosphate + H2O <=> myo-Inositol + Orthophosphate (R01187, EC 3.1.3.25). Catalysed by myo-inositol-1(or 4)-monophosphatase: IMPA1 (128806916), IMPA2 (128813573).
* Starch <=> D-Glucose 1-phosphate. Starch + Orthophosphate <=> Amylose + D-Glucose 1-phosphate (R02111, EC 2.4.1.1). Catalysed by glycogen debranching enzyme: AGL (128811199).
* Succinate <=> Succinyl-CoA. GTP + Succinate + CoA <=> GDP + Orthophosphate + Succinyl-CoA (R00432, EC 6.2.1.4). Catalysed by succinyl-CoA synthetase alpha subunit: SUCLG1 (128806719); succinyl-CoA synthetase beta subunit: SUCLG2 (128814058), SUCLA2 (128821166).
* Succinate <=> Succinyl-CoA. ITP + Succinate + CoA <=> IDP + Orthophosphate + Succinyl-CoA (R00727, EC 6.2.1.4). Catalysed by succinyl-CoA synthetase alpha subunit: SUCLG1; succinyl-CoA synthetase beta subunit: SUCLG2, SUCLA2.
* L-Threonine <=> 2-Oxobutanoate. L-Threonine <=> 2-Oxobutanoate + Ammonia (R00996, EC 4.3.1.19). Catalysed by threonine dehydratase: 128811117.
* Aminofructose 6-phosphate <=> Iminoerythrose 4-phosphate. Aminofructose 6-phosphate + D-Ribose 5-phosphate <=> Iminoerythrose 4-phosphate + Sedoheptulose 7-phosphate (R06590, EC 2.2.1.1). Catalysed by transketolase: TKT.
* Cadaverine <=> 5-Aminopentanal. Cadaverine + H2O + Oxygen <=> 5-Aminopentanal + Ammonia + Hydrogen peroxide (R06740, EC 1.4.3.21). Catalysed by primary-amine oxidase: 128819902.
* AMP <=> ADP. ADP + H2O <=> AMP + Orthophosphate (R00122, EC 3.6.1.5). Catalysed by apyrase: ENTPD1, 128817545, 128817546, ENTPD3.
* AMP <=> ADP. ATP + AMP <=> 2 ADP (R00127, EC 2.7.4.3). Catalysed by adenylate kinase: AK6 (128821462).
* IMP <=> 1-(5'-Phosphoribosyl)-5-formamido-4-imidazolecarboxamide. IMP + H2O <=> 1-(5'-Phosphoribosyl)-5-formamido-4-imidazolecarboxamide (R01127, EC 3.5.4.10). Catalysed by phosphoribosylaminoimidazolecarboxamide formyltransferase / IMP cyclohydrolase: ATIC (128809930).
* Xanthosine 5'-phosphate <=> Xanthine. Xanthosine 5'-phosphate + Diphosphate <=> Xanthine + 5-Phospho-alpha-D-ribose 1-diphosphate (R02142, EC 2.4.2.8). Catalysed by hypoxanthine phosphoribosyltransferase: 128812873, HPRT1 (128814493).
* Xanthosine 5'-phosphate <=> Xanthosine. Xanthosine 5'-phosphate + H2O <=> Xanthosine + Orthophosphate (R02719, EC 3.1.3.5). Catalysed by 5'-nucleotidase: NT5C1B (128805070), 128808396, NT5C2 (128810612), NT5M (128815473), NT5C (128816774), NT5C1A (128819131), 128820203; 5'-nucleotidase: NT5E (128805642).
* AMP <=> ADP. Nucleoside triphosphate + AMP <=> NDP + ADP (R00333, EC 2.7.4.10). Catalysed by nucleoside-triphosphate--adenylate kinase: AK3 (128822026).
* L-Asparagine <=> L-Aspartate. L-Asparagine + H2O <=> L-Aspartate + Ammonia (R00485, EC 3.5.1.1). Catalysed by L-asparaginase / beta-aspartyl-peptidase: ASRGL1 (128805706).
* L-Asparagine <=> L-Aspartate. ATP + L-Aspartate + L-Glutamine + H2O <=> AMP + Diphosphate + L-Asparagine + L-Glutamate (R00578, EC 6.3.5.4). Catalysed by asparagine synthase (glutamine-hydrolysing): ASNS (128815459).
* N-Acetylornithine <=> L-Ornithine. N-Acetylornithine + H2O <=> Acetate + L-Ornithine (R00669, EC 3.5.1.14). Catalysed by aminoacylase: ACY1 (128813774).
* (S)-Lactate <=> Pyruvate. (S)-Lactate + NAD+ <=> Pyruvate + NADH + H+ (R00703, EC 1.1.1.27). Catalysed by L-lactate dehydrogenase: LDHB (128807909), 128808942.
* Ethanol <=> Acetaldehyde. Ethanol + NADP+ <=> Acetaldehyde + NADPH + H+ (R00746, EC 1.1.1.2). Catalysed by alcohol dehydrogenase (NADP+): AKR1A1 (128811189).
* Ethanol <=> Acetaldehyde. Ethanol + NAD+ <=> Acetaldehyde + NADH + H+ (R00754, EC 1.1.1.1). Catalysed by S-(hydroxymethyl)glutathione dehydrogenase / alcohol dehydrogenase: 128806683.
* 5-Phosphoribosylamine <=> 5-Phospho-alpha-D-ribose 1-diphosphate. 5-Phosphoribosylamine + Diphosphate + L-Glutamate <=> L-Glutamine + 5-Phospho-alpha-D-ribose 1-diphosphate + H2O (R01072, EC 2.4.2.14). Catalysed by amidophosphoribosyltransferase: PPAT (128806760).
* L-Leucine <=> 4-Methyl-2-oxopentanoate. L-Leucine + 2-Oxoglutarate <=> 4-Methyl-2-oxopentanoate + L-Glutamate (R01090, EC 2.6.1.42). Catalysed by branched-chain amino acid aminotransferase: BCAT1.
* Butanoyl-CoA <=> Crotonoyl-CoA. Butanoyl-CoA + FAD <=> FADH2 + Crotonoyl-CoA (R01175, EC 1.3.3.6, 1.3.8.1, 1.3.8.7). Catalysed by acyl-CoA oxidase: ACOX3, ACOX1; butyryl-CoA dehydrogenase: ACADS (128816589); acyl-CoA dehydrogenase: 128802622, ACADM (128811191); short-chain 2-methylacyl-CoA dehydrogenase: ACADSB (128810763).
* alpha-D-Glucose <=> beta-D-Glucose (R01602, EC 5.1.3.3). Catalysed by aldose 1-epimerase: GALM (128804548).
* beta-D-Glucose <=> beta-D-Glucose 6-phosphate. ATP + beta-D-Glucose <=> ADP + beta-D-Glucose 6-phosphate (R01600, EC 2.7.1.2). Catalysed by glucokinase: GCK.
* alpha-D-Glucose <=> alpha-D-Glucose 6-phosphate. ATP + alpha-D-Glucose <=> ADP + alpha-D-Glucose 6-phosphate (R01786, EC 2.7.1.2). Catalysed by glucokinase: GCK.
* (S)-3-Hydroxybutanoyl-CoA <=> Acetoacetyl-CoA. (S)-3-Hydroxybutanoyl-CoA + NAD+ <=> Acetoacetyl-CoA + NADH + H+ (R01975, EC 1.1.1.35). Catalysed by 3-hydroxyacyl-CoA dehydrogenase: HADH (128806708); enoyl-CoA hydratase / 3-hydroxyacyl-CoA dehydrogenase / 3,2-trans-enoyl-CoA isomerase: EHHADH (128812381).
* Bilirubin beta-diglucuronide <=> D-Urobilinogen. Bilirubin beta-diglucuronide + 2 H2O + 3 Reduced acceptor <=> D-Urobilinogen + 2 D-Glucuronate + 3 Acceptor (R04979, EC 3.2.1.31). Catalysed by beta-glucuronidase: GUSB (128817145).
* Bilirubin <=> Biliverdin. Bilirubin + NAD+ <=> Biliverdin + NADH + H+ (R02391, EC 1.3.1.24). Catalysed by biliverdin reductase: BLVRA (128815211).
* Bilirubin <=> Biliverdin. Bilirubin + NADP+ <=> Biliverdin + NADPH + H+ (R02393, EC 1.3.1.24). Catalysed by biliverdin reductase: BLVRA.
* Long-chain acyl-CoA <=> Long-chain fatty acid. Long-chain acyl-CoA + H2O <=> Long-chain fatty acid + CoA (R09450, EC 3.1.2.2). Catalysed by acyl-coenzyme A thioesterase 1/2/4: 128808704; acyl-coenzyme A thioesterase 7: ACOT7 (128818412).
* (S)-3-Hydroxybutanoyl-CoA <=> Crotonoyl-CoA. (S)-3-Hydroxybutanoyl-CoA <=> Crotonoyl-CoA + H2O (R03026, EC 4.2.1.17). Catalysed by enoyl-CoA hydratase: ECHS1 (128810737); enoyl-CoA hydratase / 3-hydroxyacyl-CoA dehydrogenase / 3,2-trans-enoyl-CoA isomerase: EHHADH; enoyl-CoA hydratase / long-chain 3-hydroxyacyl-CoA dehydrogenase: HADHA (128821146).
* (S)-2-Methylbutanoyl-CoA <=> 2-Methylbut-2-enoyl-CoA. (S)-2-Methylbutanoyl-CoA + Acceptor <=> 2-Methylbut-2-enoyl-CoA + Reduced acceptor (R03172, EC 1.3.8.1, 1.3.8.5, 1.3.8.7). Catalysed by butyryl-CoA dehydrogenase: ACADS; acyl-CoA dehydrogenase: 128802622, ACADM; short-chain 2-methylacyl-CoA dehydrogenase: ACADSB.
* Links (S)-2-Methylbutanoyl-CoA and CoA. (S)-2-Methylbutanoyl-CoA + Enzyme N6-(dihydrolipoyl)lysine <=> CoA + [Dihydrolipoyllysine-residue (2-methylpropanoyl)transferase] S-(2-methylbutanoyl)dihydrolipoyllysine (R03174, EC 2.3.1.168). Catalysed by 2-oxoisovalerate dehydrogenase E2 component (dihydrolipoyl transacylase): DBT (128811784).
* 5-Phosphoribosylamine <=> 5'-Phosphoribosylglycinamide. ATP + 5-Phosphoribosylamine + Glycine <=> ADP + Orthophosphate + 5'-Phosphoribosylglycinamide (R04144, EC 6.3.4.13). Catalysed by phosphoribosylamine--glycine ligase / phosphoribosylglycinamide formyltransferase / phosphoribosylformylglycinamidine cyclo-ligase: GART (128803285), 128804241.
* 5'-Phosphoribosylglycinamide <=> 5'-Phosphoribosyl-N-formylglycinamide. 10-Formyltetrahydrofolate + 5'-Phosphoribosylglycinamide <=> Tetrahydrofolate + 5'-Phosphoribosyl-N-formylglycinamide (R04325, EC 2.1.2.2). Catalysed by phosphoribosylamine--glycine ligase / phosphoribosylglycinamide formyltransferase / phosphoribosylformylglycinamidine cyclo-ligase: GART, 128804241.
* 2-(Formamido)-N1-(5'-phosphoribosyl)acetamidine <=> Aminoimidazole ribotide. ATP + 2-(Formamido)-N1-(5'-phosphoribosyl)acetamidine <=> ADP + Orthophosphate + Aminoimidazole ribotide (R04208, EC 6.3.3.1). Catalysed by phosphoribosylamine--glycine ligase / phosphoribosylglycinamide formyltransferase / phosphoribosylformylglycinamidine cyclo-ligase: GART, 128804241.
* 1-(5'-Phosphoribosyl)-5-amino-4-(N-succinocarboxamide)-imidazole <=> 1-(5'-Phosphoribosyl)-5-amino-4-imidazolecarboxamide. 1-(5'-Phosphoribosyl)-5-amino-4-(N-succinocarboxamide)-imidazole <=> Fumarate + 1-(5'-Phosphoribosyl)-5-amino-4-imidazolecarboxamide (R04559, EC 4.3.2.2). Catalysed by adenylosuccinate lyase: ADSL (128808262).
* 1-(5'-Phosphoribosyl)-5-amino-4-imidazolecarboxamide <=> 1-(5'-Phosphoribosyl)-5-formamido-4-imidazolecarboxamide. 10-Formyltetrahydrofolate + 1-(5'-Phosphoribosyl)-5-amino-4-imidazolecarboxamide <=> Tetrahydrofolate + 1-(5'-Phosphoribosyl)-5-formamido-4-imidazolecarboxamide (R04560, EC 2.1.2.3). Catalysed by phosphoribosylaminoimidazolecarboxamide formyltransferase / IMP cyclohydrolase: ATIC.
* (2S,3S)-3-Hydroxy-2-methylbutanoyl-CoA <=> 2-Methylacetoacetyl-CoA. (2S,3S)-3-Hydroxy-2-methylbutanoyl-CoA + NAD+ <=> 2-Methylacetoacetyl-CoA + NADH + H+ (R04203, EC 1.1.1.178, 1.1.1.35). Catalysed by 3-hydroxyacyl-CoA dehydrogenase: HADH; enoyl-CoA hydratase / 3-hydroxyacyl-CoA dehydrogenase / 3,2-trans-enoyl-CoA isomerase: EHHADH; 3-hydroxyacyl-CoA dehydrogenase / 3-hydroxy-2-methylbutyryl-CoA dehydrogenase: HSD17B10 (128821025).
* (2S,3S)-3-Hydroxy-2-methylbutanoyl-CoA <=> 2-Methylbut-2-enoyl-CoA. (2S,3S)-3-Hydroxy-2-methylbutanoyl-CoA <=> 2-Methylbut-2-enoyl-CoA + H2O (R04204, EC 4.2.1.17). Catalysed by enoyl-CoA hydratase: ECHS1; enoyl-CoA hydratase / 3-hydroxyacyl-CoA dehydrogenase / 3,2-trans-enoyl-CoA isomerase: EHHADH; enoyl-CoA hydratase / long-chain 3-hydroxyacyl-CoA dehydrogenase: HADHA.
* Lathosterol <=> 7-Dehydrocholesterol. Lathosterol + 2 Ferrocytochrome b5 + Oxygen + 2 H+ <=> 7-Dehydrocholesterol + 2 Ferricytochrome b5 + 2 H2O (R07215, EC 1.14.19.20). Catalysed by Delta7-sterol 5-desaturase: SC5D.
* 1,7-Dimethylxanthine <=> 1,7-Dimethyluric acid. 1,7-Dimethylxanthine + Oxygen + H2O <=> 1,7-Dimethyluric acid + Hydrogen peroxide (R07977, EC 1.17.3.2). Catalysed by xanthine dehydrogenase/oxidase: XDH (128804830).
* Very-long-chain (3R)-3-hydroxyacyl-CoA <=> Very-long-chain 3-oxoacyl-CoA. Very-long-chain (3R)-3-hydroxyacyl-CoA + NADP+ <=> Very-long-chain 3-oxoacyl-CoA + NADPH + H+ (R10826, EC 1.1.1.330). Catalysed by 17beta-estradiol 17-dehydrogenase / very-long-chain 3-oxoacyl-CoA reductase: HSD17B12 (128808861).
* Very-long-chain (3R)-3-hydroxyacyl-CoA <=> Very-long-chain trans-2,3-dehydroacyl-CoA. Very-long-chain (3R)-3-hydroxyacyl-CoA <=> Very-long-chain trans-2,3-dehydroacyl-CoA + H2O (R10827, EC 4.2.1.134). Catalysed by very-long-chain (3R)-3-hydroxyacyl-CoA dehydratase: HACD2 (128810041), HACD1 (128811960), HACD3 (128813265), HACD4 (128822223).
* Very-long-chain trans-2,3-dehydroacyl-CoA <=> Very-long-chain acyl-CoA. Very-long-chain acyl-CoA + NADP+ <=> Very-long-chain trans-2,3-dehydroacyl-CoA + NADPH + H+ (R10828, EC 1.3.1.93). Catalysed by very-long-chain enoyl-CoA reductase: 128811452, TECR (128821332).
* UDP-glucose <=> D-Glucose 1-phosphate. UDP-glucose + H2O <=> UMP + D-Glucose 1-phosphate (R00287, EC 3.6.1.9). Catalysed by ectonucleotide pyrophosphatase/phosphodiesterase family member 1/3: ENPP1 (128804481), ENPP3 (128804482).
* UDP-glucose <=> D-Glucose 1-phosphate. UTP + D-Glucose 1-phosphate <=> Diphosphate + UDP-glucose (R00289, EC 2.7.7.9). Catalysed by UTP--glucose-1-phosphate uridylyltransferase: UGP2 (128804681).
* Sucrose <=> D-Fructose. Sucrose + H2O <=> D-Fructose + D-Glucose (R00801, EC 3.2.1.20). Catalysed by lysosomal alpha-glucosidase: 128815607, GAA (128816699); neutral alpha-glucosidase C: GANC (128808830).
* (S)-3-Methyl-2-oxopentanoic acid + Enzyme N6-(lipoyl)lysine <=> [Dihydrolipoyllysine-residue (2-methylpropanoyl)transferase] S-(2-methylbutanoyl)dihydrolipoyllysine + CO2 (R04225, EC 1.2.4.4). Catalysed by 2-oxoisovalerate dehydrogenase E1 component subunit alpha: BCKDHA (128802947).
* Episterol + 2 Ferrocytochrome b5 + Oxygen + 2 H+ <=> 5,7,24(28)-Ergostatrienol + 2 Ferricytochrome b5 + 2 H2O (R07505). Catalysed by Delta7-sterol 5-desaturase: SC5D.
* Enzyme N6-(dihydrolipoyl)lysine + NAD+ <=> Enzyme N6-(lipoyl)lysine + NADH + H+ (R07618, EC 1.8.1.4). Catalysed by dihydrolipoyl dehydrogenase: DLD.

[Other genes on the map]
* BPNT2 (128810212): Golgi-resident PAP phosphatase [K15759; EC 3.1.3.7]

[Modules complete in this genome]
* C10-C20 isoprenoid biosynthesis, non-plant eukaryotes (M00367)
* Heme biosynthesis, animals and fungi, glycine => heme (M00868)
